Riboflavin metabolism - Bacillus amyloliquefaciens LFB112
KEGG pathway bamf00740
Organism: Bacillus amyloliquefaciens LFB112 (Prokaryotes > Bacteria > Bacilli > Bacillus)
Derived from the reference map by orthology, which does not show that the pathway is active here.
Class: Metabolism > Metabolism of cofactors and vitamins

## Riboflavin biosynthesis, plants and bacteria, GTP => riboflavin/FMN/FAD (module M00125, complete in this genome)
1. GTP => 2,5-Diamino-6-(5-phospho-D-ribosylamino)pyrimidin-4(3H)-one. GTP + 4 H2O <=> Formate + 2,5-Diamino-6-(5-phospho-D-ribosylamino)pyrimidin-4(3H)-one + 2 Orthophosphate (R00425, EC 3.5.4.25). Catalysed by 3,4-dihydroxy 2-butanone 4-phosphate synthase / GTP cyclohydrolase II: U722_11670.
2. 2,5-Diamino-6-(5-phospho-D-ribosylamino)pyrimidin-4(3H)-one => 5-Amino-6-(5'-phosphoribosylamino)uracil. 2,5-Diamino-6-(5-phospho-D-ribosylamino)pyrimidin-4(3H)-one + H2O <=> 5-Amino-6-(5'-phosphoribosylamino)uracil + Ammonia (R03459, EC 3.5.4.26). Catalysed by diaminohydroxyphosphoribosylaminopyrimidine deaminase / 5-amino-6-(5-phosphoribosylamino)uracil reductase: U722_11680.
3. 5-Amino-6-(5'-phosphoribosylamino)uracil => 5-Amino-6-(5'-phospho-D-ribitylamino)uracil. 5-Amino-6-(5'-phospho-D-ribitylamino)uracil + NADP+ <=> 5-Amino-6-(5'-phosphoribosylamino)uracil + NADPH + H+ (R03458, EC 1.1.1.193). Catalysed by diaminohydroxyphosphoribosylaminopyrimidine deaminase / 5-amino-6-(5-phosphoribosylamino)uracil reductase: U722_11680.
4. 5-Amino-6-(5'-phospho-D-ribitylamino)uracil => 5-Amino-6-(1-D-ribitylamino)uracil. 5-Amino-6-(5'-phospho-D-ribitylamino)uracil + H2O <=> 5-Amino-6-(1-D-ribitylamino)uracil + Orthophosphate (R07280, EC 3.1.3.104). Catalysed by 5-amino-6-(5-phospho-D-ribitylamino)uracil phosphatase: U722_02175, U722_05665, U722_17685.
5. New starting compound: D-Ribulose 5-phosphate => L-3,4-Dihydroxybutan-2-one 4-phosphate. D-Ribulose 5-phosphate <=> L-3,4-Dihydroxybutan-2-one 4-phosphate + Formate (R07281, EC 4.1.99.12). Catalysed by 3,4-dihydroxy 2-butanone 4-phosphate synthase / GTP cyclohydrolase II: U722_11670.
6. 5-Amino-6-(1-D-ribitylamino)uracil + L-3,4-Dihydroxybutan-2-one 4-phosphate => 6,7-Dimethyl-8-(D-ribityl)lumazine. 5-Amino-6-(1-D-ribitylamino)uracil + L-3,4-Dihydroxybutan-2-one 4-phosphate <=> 6,7-Dimethyl-8-(D-ribityl)lumazine + 2 H2O + Orthophosphate (R04457, EC 2.5.1.78). Catalysed by 6,7-dimethyl-8-ribityllumazine synthase: ribH (U722_11665).
7. 6,7-Dimethyl-8-(D-ribityl)lumazine => Riboflavin. 2 6,7-Dimethyl-8-(D-ribityl)lumazine <=> Riboflavin + 5-Amino-6-(1-D-ribitylamino)uracil (R00066, EC 2.5.1.9). Catalysed by riboflavin synthase: U722_11675.
8. Riboflavin => FMN. ATP + Riboflavin <=> ADP + FMN (R00549, EC 2.7.1.26). Catalysed by riboflavin kinase / FMN adenylyltransferase: U722_08735.
9. FMN => FAD. ATP + FMN <=> Diphosphate + FAD (R00161, EC 2.7.7.2). Catalysed by riboflavin kinase / FMN adenylyltransferase: U722_08735.

## Further reactions
* FMN => Reduced FMN. Reduced FMN + NAD+ <=> FMN + NADH + H+ (R05705, EC 1.5.1.39). Catalysed by FMN reductase [NAD(P)H]: U722_02085.
* Dimethylallyl phosphate + Reduced FMN => Prenylated FMNH2. Dimethylallyl phosphate + Reduced FMN <=> Prenylated FMNH2 + Orthophosphate (R11225, EC 2.5.1.129). Catalysed by flavin prenyltransferase: U722_01930.
* FMN => Reduced FMN. Reduced FMN + NADP+ <=> FMN + NADPH + H+ (R05706, EC 1.5.1.38, 1.5.1.39). Catalysed by FMN reductase (NADPH): U722_18840; FMN reductase [NAD(P)H]: U722_02085.
* Dimethylallyl diphosphate => Dimethylallyl phosphate. Dimethylallyl diphosphate + H2O <=> Dimethylallyl phosphate + Orthophosphate (R12896, EC 3.6.1.-). Catalysed by ADP-ribose diphosphatase: U722_11845.
* Prenol => Dimethylallyl phosphate. Prenol + ATP <=> Dimethylallyl phosphate + ADP (R12897, EC 2.7.1.-). Catalysed by hydroxyethylthiazole kinase: U722_18940.

## Compounds on the reference map, across all species
FAD; GTP; FMN; D-Ribulose 5-phosphate; Dimethylallyl diphosphate; Riboflavin; Ribitol; Reduced riboflavin; 5-Amino-6-(5'-phosphoribosylamino)uracil; 2,5-Diamino-6-(5-phospho-D-ribosylamino)pyrimidin-4(3H)-one; FADH2; Prenol; Lumichrome; Reduced FMN; Dimethylbenzimidazole; 6,7-Dimethyl-8-(D-ribityl)lumazine; 5-Amino-6-(5'-phospho-D-ribitylamino)uracil; 5-Amino-6-(1-D-ribitylamino)uracil; 7-Hydroxy-6-methyl-8-ribityllumazine; L-3,4-Dihydroxybutan-2-one 4-phosphate; 2-Amino-5-formylamino-6-(5-phospho-D-ribosylamino)pyrimidin-4(3H)-one; 2,5-Diamino-6-(5-phospho-D-ribitylamino)pyrimidin-4(3H)-one; Dimethylallyl phosphate; Prenylated FMNH2

## Modules complete in this genome
* Riboflavin biosynthesis, plants and bacteria, GTP => riboflavin/FMN/FAD (M00125)

## Related pathways
* Pentose phosphate pathway; Pentose and glucuronate interconversions; Purine metabolism; Porphyrin metabolism; Terpenoid backbone biosynthesis
